Ubiquinone and other terpenoid-quinone biosynthesis in Carnobacterium maltaromaticum
Subsystem of Carnobacterium_maltaromaticum_A40_bc84__testmultiplegenomes.RAST.fbamodel (TheMEMOLab/SalmonMicrobialGenomeAtlas_SMGA), a genome-scale metabolic model of Carnobacterium maltaromaticum. It holds 14 reactions and 14 genes.
The model file names no subsystems; reactions are grouped by the subsystem or pathway that their identifiers have in BiGG, VMH, KEGG or MetaCyc, so a group may be only a fragment of its pathway.

1. rxn03397_c0, EC 2.1.1.201
   S-Adenosyl-L-methionine + 2-Octaprenyl-6-methoxy-1,4-benzoquinone -> S-Adenosyl-homocysteine + H+ + 2-Octaprenyl-3-methyl-6-methoxy-1,4-benzoquinone  (cytosol_0)
   Genes: Carnobacterium_maltaromaticum_A40_bc84__testmultiplegenomes.RAST.CDS.681 or Carnobacterium_maltaromaticum_A40_bc84__testmultiplegenomes.RAST.CDS.680

2. 2 Octaprenyl 3 methyl 6 methoxy 1 4 benzoquinone NADPH2 oxygen oxidoreductase (rxn04139_c0), EC 1.14.13.-
   O2 + 2-Octaprenyl-3-methyl-6-methoxy-1,4-benzoquinone + NADPH + H+ -> H2O + NADP + 2-Octaprenyl-3-methyl-5-hydroxy-6-methoxy-1,4-benzoquinone  (cytosol_0)
   Genes: unknown gene

3. 3-demethylubiquinone-9 3-o-methyltransferase (rxn11946_c0), EC 2.1.1.64
   2-Octaprenyl-3-methyl-5-hydroxy-6-methoxy-1,4-benzoquinone + S-Adenosyl-L-methionine -> S-Adenosyl-homocysteine + H+ + Ubiquinone-8  (cytosol_0)
   Genes: unknown gene

4. L-Tyrosine:2-oxoglutarate aminotransferase (rxn00527_c0), EC 2.6.1.1, 2.6.1.5, 2.6.1.57
   2-Oxoglutarate + L-Tyrosine <-> L-Glutamate + p-hydroxyphenylpyruvate  (cytosol_0)
   Genes: Carnobacterium_maltaromaticum_A40_bc84__testmultiplegenomes.RAST.CDS.364 or Carnobacterium_maltaromaticum_A40_bc84__testmultiplegenomes.RAST.CDS.2270 or Carnobacterium_maltaromaticum_A40_bc84__testmultiplegenomes.RAST.CDS.1796

5. Chorismate hydroxymutase (rxn01258_c0), EC 5.4.4.2, 5.4.99.6
   Chorismate <-> Isochorismate  (cytosol_0)
   Genes: Carnobacterium_maltaromaticum_A40_bc84__testmultiplegenomes.RAST.CDS.3498 or Carnobacterium_maltaromaticum_A40_bc84__testmultiplegenomes.RAST.CDS.3498

6. 2 succinyl 5 enolpyruvyl 6 hydroxy 3 cyclohexene 1 carboxylate synthase (rxn11702_c0), EC 2.2.1.9
   2-Oxoglutarate + H+ + Isochorismate -> CO2 + 2-Succinyl-5-enolpyruvyl-6-hydroxy-3-cyclohexene-1-carboxylate  (cytosol_0)
   Genes: Carnobacterium_maltaromaticum_A40_bc84__testmultiplegenomes.RAST.CDS.3496 or Carnobacterium_maltaromaticum_A40_bc84__testmultiplegenomes.RAST.CDS.3497

7. 2-succinyl-6-hydroxy-2,4-cyclohexadiene-1-carboxylate synthase (rxn11703_c0), EC 4.2.99.20
   2-Succinyl-5-enolpyruvyl-6-hydroxy-3-cyclohexene-1-carboxylate -> Pyruvate + SHCHC  (cytosol_0)
   Genes: Carnobacterium_maltaromaticum_A40_bc84__testmultiplegenomes.RAST.CDS.3495

8. 1R 6R 6 hydroxy 2 succinylcyclohexa 2 4 diene 1 carboxylate hydrolyase 2 succinylbenzoate forming (rxn02832_c0), EC 4.2.1.113
   SHCHC -> H2O + Succinylbenzoate  (cytosol_0)
   Genes: Carnobacterium_maltaromaticum_A40_bc84__testmultiplegenomes.RAST.CDS.3494 or Carnobacterium_maltaromaticum_A40_bc84__testmultiplegenomes.RAST.CDS.3493

9. O-Succinylbenzoate:CoA ligase (AMP-forming) (rxn02831_c0), EC 6.2.1.26
   ATP + CoA + Succinylbenzoate -> PPi + AMP + H+ + Succinylbenzoyl-CoA  (cytosol_0)
   Genes: Carnobacterium_maltaromaticum_A40_bc84__testmultiplegenomes.RAST.CDS.3698

10. 4 2 carboxyphenyl 4 oxobutanoyl CoA dehydratase cyclizing (rxn05024_c0), EC 4.1.3.36
   H+ + Succinylbenzoyl-CoA -> H2O + 1,4-Dihydroxy-2-naphthoyl-CoA  (cytosol_0)
   Genes: Carnobacterium_maltaromaticum_A40_bc84__testmultiplegenomes.RAST.CDS.3700 or Carnobacterium_maltaromaticum_A40_bc84__testmultiplegenomes.RAST.CDS.3699

11. chorismate pyruvate-lyase (4-hydroxybenzoate-forming) (rxn00966_c0), EC 4.1.3.40
   Chorismate -> Pyruvate + 4-Hydroxybenzoate  (cytosol_0)
   Genes: unknown gene

12. all trans octaprenyl diphosphate 4 hydroxybenzoate 3 octaprenyltransferase (rxn03893_c0), EC 2.5.1.-, 2.5.1.39
   4-Hydroxybenzoate + Farnesylfarnesylgeraniol -> PPi + 3-Octaprenyl-4-hydroxybenzoate + H+  (cytosol_0)
   Genes: unknown gene

13. 3 octaprenyl 4 hydroxybenzoate carboxy lyase (rxn03393_c0), EC 4.1.1.-
   H+ + 3-Octaprenyl-4-hydroxybenzoate -> 2-Octaprenylphenol + CO2  (cytosol_0)
   Genes: unknown gene

14. S adenosyl L methionine 3 all trans octaprenylbenzene 1 2 diol 2 O methyltransferase (rxn03395_c0), EC 2.1.1.222
   2-Octaprenyl-6-hydroxyphenol + S-Adenosyl-L-methionine -> H+ + 2-Octaprenyl-6-methoxyphenol + S-Adenosyl-homocysteine  (cytosol_0)
   Genes: unknown gene

Genes: Carnobacterium_maltaromaticum_A40_bc84__testmultiplegenomes.RAST.CDS.681, Carnobacterium_maltaromaticum_A40_bc84__testmultiplegenomes.RAST.CDS.680, Carnobacterium_maltaromaticum_A40_bc84__testmultiplegenomes.RAST.CDS.3495, Carnobacterium_maltaromaticum_A40_bc84__testmultiplegenomes.RAST.CDS.364, Carnobacterium_maltaromaticum_A40_bc84__testmultiplegenomes.RAST.CDS.2270, Carnobacterium_maltaromaticum_A40_bc84__testmultiplegenomes.RAST.CDS.1796, Carnobacterium_maltaromaticum_A40_bc84__testmultiplegenomes.RAST.CDS.3496, Carnobacterium_maltaromaticum_A40_bc84__testmultiplegenomes.RAST.CDS.3497, Carnobacterium_maltaromaticum_A40_bc84__testmultiplegenomes.RAST.CDS.3700, Carnobacterium_maltaromaticum_A40_bc84__testmultiplegenomes.RAST.CDS.3699, Carnobacterium_maltaromaticum_A40_bc84__testmultiplegenomes.RAST.CDS.3698, Carnobacterium_maltaromaticum_A40_bc84__testmultiplegenomes.RAST.CDS.3498, Carnobacterium_maltaromaticum_A40_bc84__testmultiplegenomes.RAST.CDS.3494, Carnobacterium_maltaromaticum_A40_bc84__testmultiplegenomes.RAST.CDS.3493